Path2Models BMID000000141224: Biosynthesis of vancomycin group antibiotics
Organism: Sinorhizobium medicae (strain WSM419)
1 reaction and 5 genes.
The model assigns no subsystems; reactions are grouped by the KEGG pathway of their KEGG reaction, so a group may be only a fragment of its pathway. Arrows are two-way because the pipeline did not curate directions.

1. dTDPglucose 4,6-hydro-lyase, EC 4.2.1.46
   H2O + dTDP-4-dehydro-6-deoxy-alpha-D-glucose <=> dTDP-alpha-D-glucose  (intracellular)
   Genes: Smed_3673 or Smed_3893 or Smed_4723 or Smed_4812 or MetaCyc_GJAL_4785_MONOMER
   KEGG R06513

Genes: Smed_3673, Smed_3893, Smed_4723, Smed_4812, MetaCyc_GJAL_4785_MONOMER